Butanoate metabolism in Alistipes senegalensis JC50
Subsystem of EMBL GEMs Alistipes senegalensis JC50, a genome-scale metabolic model of Alistipes senegalensis JC50. It holds 3 reactions and 1 gene.
The model file names no subsystems; reactions are grouped by the subsystem or pathway that their identifiers have in BiGG, VMH, KEGG or MetaCyc, so a group may be only a fragment of its pathway.

- ATP + Butyrate (n-C4:0) -> ADP + Butanoyl phosphate in the cytosol. Butyrate kinase (EC 2.7.2.7), encoded by buk [WP_026076585_1].
- Butanoyl-CoA + Phosphate <-> Coenzyme A + Butanoyl phosphate in the cytosol. Phosphate butyryltransferase (EC 2.3.1.19), no gene assigned.
- CO2 + H2O <-> H+ + Bicarbonate in the cytosol. HCO3 equilibration reaction (EC 4.2.1.1), spontaneous (no gene).